213.62 (emmamglass/PATHGENN): Cysteine and methionine metabolism
Organism: Helicobacter cinaedi
25 reactions and 33 genes.
The model file names no subsystems; reactions are grouped by the subsystem or pathway that their identifiers have in BiGG, VMH, KEGG or MetaCyc, so a group may be only a fragment of its pathway.
Identifiers like hcb:HCBAA847_0795 are KEGG genes, often of other species, which seem to stand in for this genome's matching genes.

reaction | equation | compartment | EC | gene rule | PMID
L-Cystine L-Cysteine-Lyase (Deaminating) | L-Cystine + H2O ⇌ Thiocysteine + NH3 + Pyruvate | cytosol | 4.4.1.1, 4.4.1.8 | hcb:HCBAA847_0795 | -
3-Mercaptopyruvate:cyanide sulfurtransferase | Sulfite + Mercaptopyruvate ⇌ Pyruvate + H2S2O3 | cytosol | 2.8.1.2 | hcp:HCN_0183 | -
Beta-cystathionase | (2R)-2-azaniumyl-4-{[(2R)-2-azaniumyl-2-carboxylatoethyl]sulfanyl}butanoate + H2O → Homocysteine + NH3 + Pyruvate | cytosol | 4.4.1.8 | hcb:HCBAA847_0795 | -
5-Methyltetrahydropteroyltriglutamate---Homocysteine S-Methyltransferase | 5-Methyltetrahydropteroyltri-L-glutamate + Homocysteine → Tetrahydropteroyltri-L-glutamate + L-Methionine | cytosol | 2.1.1.14 | hcb:HCBAA847_1945 | -
5-Methyltetrahydrofolate:L-homocysteine S-methyltransferase | Homocysteine + 5-Methyltetrahydrofolate ⇌ L-Methionine + Tetrahydrofolate | cytosol | 2.1.1.13 | daa:AKL17_2636 | -
Methionine Adenosyltransferase | H2O + ATP + L-Methionine → Phosphate + PPi + S-Adenosyl-L-methionine + H+ | cytosol | 2.5.1.6 | hcp:HCN_0796 | -
DNA (cytosine-5-)-methyltransferase | DNA cytosine + S-Adenosyl-L-methionine ⇌ DNA 5-methylcytosine + S-Adenosyl-homocysteine + H+ | cytosol | 2.1.1.37 | ank:AnaeK_3948 or mbh:MMB_0688 or echg:FY206_05140 or cis:CINS_0044 or hey:MWE_0082 or mani:DP067_03585 or hcp:HCN_0451 or hcp:HCN_1179 or hcb:HCBAA847_0787 or hcp:HCN_1792 or sgq:SGLAD_v1c04160 or gle:CJD39_08640 | -
S-Adenosyl-L-homocysteine homocysteinylribohydrolase | H2O + S-Adenosyl-homocysteine ⇌ S-Ribosylhomocysteine + Adenine | cytosol | 3.2.2.9 | hcp:HCN_1837 or ldb:Ldb0752 | -
5'-methylthioadenosine nucleosidase | 5-Methylthioadenosine + H2O ⇌ 5-Methylthio-D-ribose + Adenine | cytosol | 3.2.2.16, 3.2.2.9 | hcp:HCN_1837 or ldb:Ldb0752 | -
S-(5-deoxy-D-ribos-5-yl)-L-homocysteine homocysteine-lyase[(4S)-4,5-dihydroxypentan-2,3-dione-forming] | S-Ribosylhomocysteine → N-(3-Oxododecanoyl)homoserine lactone + Homocysteine | cytosol | 4.4.1.21 | hcb:HCBAA847_1792 | -
S-Adenosyl-L-methionine:L-homocysteine S-methyltransferase | S-Adenosyl-L-methionine + Homocysteine → S-Adenosyl-homocysteine + L-Methionine + H+ | cytosol | 2.1.1.10 | - | -
(R)-2-hydroxyacid:NAD+ oxidoreductase | (2R)-3-Sulfolactate + NAD ⇌ NADH + H+ + 3-Sulfopyruvate | cytosol | 1.1.1.272, 1.1.1.337 | hcp:HCN_1584 | -
L-Cysteate:2-oxoglutarate aminotransferase | L-Cysteate + 2-Oxoglutarate ⇌ 3-Sulfopyruvate + L-Glutamate | cytosol | 2.6.1.1 | hcp:HCN_0865 | -
3-Sulfino-L-Alanine:2-Oxoglutarate Aminotransferase | 3-Sulfinoalanine + 2-Oxoglutarate ⇌ 3-Sulfinopyruvate + L-Glutamate | cytosol | 2.6.1.1 | hcp:HCN_0865 | -
CGT | Mercaptopyruvate + L-Glutamate ⇌ 2-Oxoglutarate + L-Cysteine | cytosol | 2.6.1.1, 2.6.1.3 | hcp:HCN_0865 | -
L-Cysteine Hydrogen-Sulfide-Lyase (Deaminating; Pyruvate-Forming) | H2O + L-Cysteine → NH3 + Pyruvate + H+ + H2S | cytosol | 4.1.99.1, 4.4.1.1, 4.4.1.28 | hcb:HCBAA847_0795 | -
Cysteine Synthase | H2S + O-Acetyl-L-serine → Acetate + L-Cysteine | cytosol | 2.5.1.47, 2.5.1.65 | deu:DBW_0252 or hcp:HCN_1178 or hcp:HCN_0367 | -
O-Acetyl-L-Homoserine:Hydrogen Sulfide S-(3-Amino-3-Carboxypropyl)Transferase | O-Acetyl-L-homoserine + H2S → Acetate + Homocysteine | cytosol | 2.5.1.49, 4.2.99.10 | hcp:HCN_0263 | -
5-Methylthio-5-deoxy-D-ribose-1-phosphate ketol-isomerase | methylthioribose-1-phosphate ⇌ methylthioribulose-1-phosphate | cytosol | 5.3.1.23 | aae:aq_2114 | -
L-Serine hydro-lyase (deaminating) | L-Serine ⇌ Dehydroalanine + H2O | cytosol | 4.3.1.17 | hcp:HCN_1276 | -
Serine Acetyltransferase | Acetyl-CoA + L-Serine ⇌ CoA + O-Acetyl-L-serine | cytosol | 2.3.1.30 | hcp:HCN_2004 or hcp:HCN_1122 or hcp:HCN_1220 | -
Homoserine O-Succinyltransferase | Succinyl-CoA + L-Homoserine → O-Succinyl-L-homoserine + CoA | cytosol | 2.3.1.46 | hcp:HCN_0264 | -
Acetyl-CoA:L-homoserine O-acetyltransferase | Acetyl-CoA + L-Homoserine → CoA + O-Acetyl-L-homoserine | cytosol | 2.3.1.31 | hcp:HCN_0264 | -
Putrescine Aminopropyltransferase | S-Adenosylmethioninamine + Putrescine ⇌ H+ + 5-Methylthioadenosine + Spermidine | cytosol | 2.5.1.16 | hcb:HCBAA847_0896 | -
S-Adenosylmethioninamine:Spermidine 3-Aminopropyltransferase | Spermine + H+ + 5-Methylthioadenosine ⇌ Spermidine + S-Adenosylmethioninamine | cytosol | 2.5.1.16, 2.5.1.22 | hcb:HCBAA847_0896 | -